Cardiolipin Biosynthesis CL(10:0/16:0/i-16:0/19:0) (SMP0178288)

Organism: Homo sapiens
Category: Metabolic

Description:
Cardiolipin (CL) is an important component of the inner mitochondrial membrane where it constitutes about 20% of the total lipid composition. It is essential for the optimal function of numerous enzymes that are involved in mitochondrial energy metabolism (Wikipedia). Cardiolipin biosynthesis occurs mainly in the mitochondria, but there also exists an alternative synthesis route for CDP-diacylglycerol that takes place in the endoplasmic reticulum. This second route may supplement this pathway. All membrane-localized enzymes are coloured dark green in the image. First, dihydroxyacetone phosphate (or glycerone phosphate) from glycolysis is used by the cytosolic enzyme glycerol-3-phosphate dehydrogenase [NAD(+)] to synthesize sn-glycerol 3-phosphate. Second, the mitochondrial outer membrane enzyme glycerol-3-phosphate acyltransferase esterifies an acyl-group to the sn-1 position of sn-glycerol 3-phosphate to form 1-acyl-sn-glycerol 3-phosphate (lysophosphatidic acid or LPA). Third, the enzyme 1-acyl-sn-glycerol-3-phosphate acyltransferase converts LPA into phosphatidic acid (PA or 1,2-diacyl-sn-glycerol 3-phosphate) by esterifying an acyl-group to the sn-2 position of the glycerol backbone. PA is then transferred to the inner mitochondrial membrane to continue cardiolipin synthesis. Fourth, magnesium-dependent phosphatidate cytidylyltransferase catalyzes the conversion of PA into CDP-diacylglycerol. Fifth, CDP-diacylglycerol--glycerol-3-phosphate 3-phosphatidyltransferase synthesizes phosphatidylglycerophosphate (PGP). Sixth, phosphatidylglycerophosphatase and protein-tyrosine phosphatase dephosphorylates PGP to form phosphatidylglycerol (PG). Last, cardiolipin synthase catalyzes the synthesis of cardiolipin by transferring a phosphatidyl group from a second CDP-diacylglycerol to PG. It requires a divalent metal cation cofactor.

References:
PMID 16678169, PMID 21173190, PMID 22409430, PMID 18238778, PMID 16460752, PMID 24549054, PMID 7772607, PMID 14702039, PMID 17974005